Gut microbiome atlas model msp_0374: Porphyrin and chlorophyll metabolism
Organism: Gemmiger formicilis (metagenomic species pangenome msp_0374)
40 reactions.
The model file names no subsystems; reactions are grouped by the subsystem or pathway that their identifiers have in BiGG, VMH, KEGG or MetaCyc, so a group may be only a fragment of its pathway.

1. 5-Aminolevulinate hydro-lyase(adding 5-aminolevulinate and (rxn00029), EC 4.2.1.24
   2 5-Aminolevulinate → 2 H2O + H+ + Porphobilinogen  (cytosol)

2. Porphobilinogen ammonia-lyase (polymerizing) (rxn00060), EC 2.5.1.61, 4.3.1.8
   H2O + 4 Porphobilinogen → 4 NH3 + Hydroxymethylbilane  (cytosol)

3. Hydroxymethylbilane hydro-lyase(cyclizing) (rxn02264), EC 4.2.1.75
   Hydroxymethylbilane ⇌ H2O + UroporphyrinogenIII  (cytosol)

4. S-Adenosyl-L-methionine:uroporphyrin-III C-methyltransferase (rxn02287), EC 2.1.1.107
   2 S-Adenosyl-L-methionine + UroporphyrinogenIII ⇌ 2 S-Adenosyl-homocysteine + 2 H+ + Precorrin 2  (cytosol)

5. S-Adenosyl-L-methionine:1-precorrin-6Y C5,15-methyltransferase (rxn03491), EC 2.1.1.132
   2 S-Adenosyl-L-methionine + Precorrin 6B ⇌ CO2 + 2 S-Adenosyl-homocysteine + 2 H+ + Precorrin 8  (cytosol)

6. S-Adenosyl-L-methionine:precorrin-3B C17-methyltransferase (rxn03513), EC 2.1.1.131
   S-Adenosyl-L-methionine + Precorrin 3B ⇌ S-Adenosyl-homocysteine + 2 H+ + Precorrin 4  (cytosol)

7. S-adenosyl-L-methionine:precorrin-4 C11 methyltransferase (rxn03514), EC 2.1.1.133
   S-Adenosyl-L-methionine + Precorrin 4 ⇌ S-Adenosyl-homocysteine + H+ + Precorrin 5  (cytosol)

8. precorrin-3B C17-methyltransferase (rxn04047), EC 2.1.1.131
   S-Adenosyl-L-methionine + Cobalt-precorrin 3 ⇌ S-Adenosyl-homocysteine + H+ + Cobalt-precorrin 4  (cytosol)

9. cobalt-precorrin-4 methyltransferase (rxn04048), EC 2.1.1.133
   S-Adenosyl-L-methionine + Cobalt-precorrin 4 ⇌ S-Adenosyl-homocysteine + Cobalt-precorrin 5  (cytosol)

10. rxn07587, EC 2.1.1.195
   S-Adenosyl-homocysteine + H+ + Cobalt-precorrin 6 → S-Adenosyl-L-methionine + Cobalt-precorrin 5B  (cytosol)

11. coproporphyrinogen-III:S-adenosyl-L-methionine (rxn04704), EC 1.3.99.22
   2 S-Adenosyl-L-methionine + CoproporphyrinogenIII ⇌ 2 CO2 + 2 L-Methionine + ProtoporphyrinogenIX + 2 5'-Deoxyadenosine  (cytosol)

12. rxn07586, EC 3.7.1.12
   H+ + Acetaldehyde + Cobalt-precorrin 5B → H2O + Cobalt-precorrin 5  (cytosol)

13. Precorrin 8X 11,12-methylmutase (rxn03512), EC 5.4.1.2
   H+ + Precorrin 8 ⇌ Hydrogenobyrinate  (cytosol)

14. rxn06887, EC 6.3.5.9
   2 H2O + 2 ATP + 2 L-Glutamine + Hydrogenobyrinate ⇌ 2 ADP + 2 Phosphate + 2 L-Glutamate + 2 H+ + Hydrogenobyrinate diamide  (cytosol)

15. adenosylcobyric acid synthase (glutamine-hydrolysing) (rxn03540), EC 6.3.5.10
   4 H2O + 4 ATP + 4 L-Glutamine + Adenosyl cobyrinate diamide ⇌ 4 ADP + 4 Phosphate + 4 L-Glutamate + 4 H+ + Adenosylcobyric acid  (cytosol)

16. L-Glutamate:tRNA(Glu) ligase (AMP-forming) (rxn06937), EC 6.1.1.17, 6.1.1.24
   ATP + L-Glutamate + H+ + tRNA-Glu → PPi + AMP + L-Glutamyl-tRNA-Glu  (cytosol)

17. L-glutamate-semialdehyde: NADP+ (rxn06591), EC 1.2.1.70
   NADPH + H+ + L-Glutamyl-tRNA-Glu ⇌ NADP + L-Glutamate1-semialdehyde + tRNA-Glu  (cytosol)

18. (S)-4-Amino-5-oxopentanoate 4,5-aminomutase (rxn01629), EC 5.4.3.8
   5-Aminolevulinate ⇌ L-Glutamate1-semialdehyde  (cytosol)

19. rxn06979, EC 6.3.1.-
   2 H2O + 2 ATP + 2 L-Glutamine + Cobyrinate ⇌ 2 ADP + 2 Phosphate + 2 L-Glutamate + 2 H+ + Cob(II)yrinate diamide  (cytosol)

20. adenosylcobyric acid:(R)-1-aminopropan-2-yl phosphate ligase (rxn04384), EC 6.3.1.10
   ATP + (R)-1-Aminopropan-2-yl phosphate + Adenosylcobyric acid ⇌ ADP + Phosphate + 2 H+ + Adenosyl cobinamide phosphate  (cytosol)

21. Adenosyl cobinamide kinase (rxn03536), EC 2.7.1.156
   ADP + H+ + Adenosyl cobinamide phosphate → ATP + Adenosyl cobinamide  (cytosol)

22. ATP:cobinamide Cobeta-adenosyltransferase (rxn05029), EC 2.5.1.17
   Triphosphate + Adenosyl cobinamide → ATP + Cobinamide  (cytosol)

23. adenosylcobyric acid:(R)-1-aminopropan-2-ol ligase (ADP-forming) (rxn05054), EC 6.3.1.10
   ADP + Phosphate + H+ + Adenosyl cobinamide → ATP + 1-Aminopropan-2-ol + Adenosylcobyric acid  (cytosol)

24. Adenosyl cobinamide phosphate guanyltransferase (rxn03537), EC 2.7.7.62
   GTP + H+ + Adenosyl cobinamide phosphate ⇌ PPi + Adenosylcobinamide-GDP  (cytosol)

25. Adenosylcobalamin 5'-phosphate synthase (rxn03538), EC 2.7.8.26
   alpha-Ribazole + Adenosylcobinamide-GDP ⇌ GMP + Calomide  (cytosol)

26. cob(I)alamin adenosyltransferase (rxn08194), EC 2.5.1.17
   ATP + Cbl ⇌ Calomide + Triphosphate  (cytosol)

27. ATP:cob(I)yrinic acid-a,c-diamide Cobeta-adenosyltransferase (rxn03535), EC 2.5.1.17
   Triphosphate + Adenosyl cobyrinate diamide → ATP + Cob(I)yrinate diamide  (cytosol)

28. rxn04413, EC 2.7.1.156
   GDP + H+ + Adenosyl cobinamide phosphate → GTP + Adenosyl cobinamide  (cytosol)

29. Uroporphyrinogen-III carboxy-lyase (rxn02288), EC 4.1.1.37
   4 H+ + UroporphyrinogenIII ⇌ 4 CO2 + CoproporphyrinogenIII  (cytosol)

30. Coproporphyrinogen:oxygen oxidoreductase(decarboxylating) (rxn02303), EC 1.3.3.3
   O2 + 2 H+ + CoproporphyrinogenIII → 2 H2O + 2 CO2 + ProtoporphyrinogenIX  (cytosol)

31. S-Adenosyl-L-methionine:uroporphyrin-III C-methyltransferase (rxn02056), EC 4.99.1.4
   2 H+ + Siroheme → Sirohydrochlorin + Fe2+  (cytosol)

32. S-Adenosyl-L-methionine:uroporphyrin-III C-methyltransferase (rxn02774), EC 1.3.1.76, 2.1.1.107
   NADH + H+ + Sirohydrochlorin → NAD + Precorrin 2  (cytosol)

33. Nicotinate-nucleotide:dimethylbenzimidazole (rxn02897), EC 2.4.2.21
   Nicotinate ribonucleotide + Dimethylbenzimidazole ⇌ H+ + Niacin + alpha-Ribazole 5'-phosphate  (cytosol)

34. alpha-ribazole 5-phosphate phosphatase (rxn03150), EC 3.1.3.73
   H2O + alpha-Ribazole 5'-phosphate → Phosphate + H+ + alpha-Ribazole  (cytosol)

35. Uroporphyrinogen I carboxy-lyase (rxn03384), EC 4.1.1.37
   4 H+ + UroporphyrinogenI ⇌ 4 CO2 + CoproporphyrinogenI  (cytosol)

36. precorrin-6Y:NADP+ oxidoreductase (rxn03492), EC 1.3.1.54
   NADP + Precorrin 6B ⇌ NADPH + H+ + Precorrin 6A  (cytosol)

37. sirohydrochlorin cobalt-lyase (rxn04045), EC 4.99.1.3
   Cobalt-precorrin 2 → 2 H+ + Co2+ + Sirohydrochlorin  (cytosol)

38. precorrin-6A reductase (rxn04050), EC 1.3.1.54
   NADPH + H+ + Cobalt-precorrin 6 ⇌ NADP + Cobalt-precorrin 6B  (cytosol)

39. precorrin-8X methylmutase (rxn04052), EC 5.4.1.2
   Cobalt-precorrin 8 ⇌ Cobyrinate  (cytosol)

40. L-threonine-O-3-phosphate carboxy-lyase (rxn04385), EC 4.1.1.81
   H+ + L-Threonine phosphate → CO2 + (R)-1-Aminopropan-2-yl phosphate  (cytosol)